Lu2021_Ylipolytica_MODEL2109130007 (rpazuki/Organisms-Of-Interest): Inositol phosphate metabolism (part 1 of 2)
Organism: an organism or community that the file does not name
200 reactions and 19 genes.

- D-glucose 6-phosphate => 1D-myo-inositol 1-phosphate in the cytoplasm. myo-inositol-1-phosphate synthase (EC 5.5.1.4), encoded by YJL153C. MetaNetX MNXR101571.
- 1D-myo-inositol 1-phosphate + H2O => myo-inositol + phosphate in the cytoplasm. myo-inositol 1-phosphatase (EC 3.1.3.25), encoded by YHR046C. PMID 10844654. KEGG R01185; MetaNetX MNXR101570.
- dihydroxyacetone phosphate <=> glyceraldehyde 3-phosphate in the cytoplasm. triose-phosphate isomerase (EC 5.3.1.1), encoded by YDR050C. PMID 6759603. MetaNetX MNXR104918.
- CDP-diacylglycerol (1-16:0, 2-16:1) + myo-inositol => H+ + CMP + 1-phosphatidyl-1D-myo-inositol (1-16:0, 2-16:1) in the endoplasmic reticulum membrane. PI synthase (1-16:0, 2-16:1), ER membrane (EC 2.7.8.11), encoded by YPR113W. PMID 22345606.
- CDP-diacylglycerol (1-16:1, 2-16:1) + myo-inositol => H+ + CMP + 1-phosphatidyl-1D-myo-inositol (1-16:1, 2-16:1) in the endoplasmic reticulum membrane. PI synthase (1-16:1, 2-16:1), ER membrane (EC 2.7.8.11), encoded by YPR113W. PMID 22345606.
- CDP-diacylglycerol (1-18:0, 2-16:1) + myo-inositol => H+ + CMP + 1-phosphatidyl-1D-myo-inositol (1-18:0, 2-16:1) in the endoplasmic reticulum membrane. PI synthase (1-18:0, 2-16:1), ER membrane (EC 2.7.8.11), encoded by YPR113W. PMID 22345606.
- CDP-diacylglycerol (1-18:1, 2-16:1) + myo-inositol => H+ + CMP + 1-phosphatidyl-1D-myo-inositol (1-18:1, 2-16:1) in the endoplasmic reticulum membrane. PI synthase (1-18:1, 2-16:1), ER membrane (EC 2.7.8.11), encoded by YPR113W. PMID 22345606.
- CDP-diacylglycerol (1-16:0, 2-18:1) + myo-inositol => H+ + CMP + 1-phosphatidyl-1D-myo-inositol (1-16:0, 2-18:1) in the endoplasmic reticulum membrane. PI synthase (1-16:0, 2-18:1), ER membrane (EC 2.7.8.11), encoded by YPR113W. PMID 22345606.
- CDP-diacylglycerol (1-16:1, 2-18:1) + myo-inositol => H+ + CMP + 1-phosphatidyl-1D-myo-inositol (1-16:1, 2-18:1) in the endoplasmic reticulum membrane. PI synthase (1-16:1, 2-18:1), ER membrane (EC 2.7.8.11), encoded by YPR113W. PMID 22345606.
- CDP-diacylglycerol (1-18:0, 2-18:1) + myo-inositol => H+ + CMP + 1-phosphatidyl-1D-myo-inositol (1-18:0, 2-18:1) in the endoplasmic reticulum membrane. PI synthase (1-18:0, 2-18:1), ER membrane (EC 2.7.8.11), encoded by YPR113W. PMID 22345606.
- CDP-diacylglycerol (1-18:1, 2-18:1) + myo-inositol => H+ + CMP + 1-phosphatidyl-1D-myo-inositol (1-18:1, 2-18:1) in the endoplasmic reticulum membrane. PI synthase (1-18:1, 2-18:1), ER membrane (EC 2.7.8.11), encoded by YPR113W. PMID 22345606.
- 1-phosphatidyl-1D-myo-inositol (1-16:0, 2-16:1) + ATP => H+ + ADP + 1-phosphatidyl-1D-myo-inositol 4-phosphate (1-16:0, 2-16:1) in the vacuolar membrane. phosphatidylinositol 4-kinase (1-16:0, 2-16:1), vacuolar membrane (EC 2.7.1.67), encoded by YJL100W. PMID 22345606.
- ATP + 1-phosphatidyl-1D-myo-inositol (1-16:1, 2-16:1) => H+ + ADP + 1-phosphatidyl-1D-myo-inositol 4-phosphate (1-16:1, 2-16:1) in the vacuolar membrane. phosphatidylinositol 4-kinase (1-16:1, 2-16:1), vacuolar membrane (EC 2.7.1.67), encoded by YJL100W. PMID 22345606.
- ATP + 1-phosphatidyl-1D-myo-inositol (1-18:0, 2-16:1) => H+ + ADP + 1-phosphatidyl-1D-myo-inositol 4-phosphate (1-18:0, 2-16:1) in the vacuolar membrane. phosphatidylinositol 4-kinase (1-18:0, 2-16:1), vacuolar membrane (EC 2.7.1.67), encoded by YJL100W. PMID 22345606.
- ATP + 1-phosphatidyl-1D-myo-inositol (1-18:1, 2-16:1) => H+ + ADP + 1-phosphatidyl-1D-myo-inositol 4-phosphate (1-18:1, 2-16:1) in the vacuolar membrane. phosphatidylinositol 4-kinase (1-18:1, 2-16:1), vacuolar membrane (EC 2.7.1.67), encoded by YJL100W. PMID 22345606.
- ATP + 1-phosphatidyl-1D-myo-inositol (1-16:0, 2-18:1) => H+ + ADP + 1-phosphatidyl-1D-myo-inositol 4-phosphate (1-16:0, 2-18:1) in the vacuolar membrane. phosphatidylinositol 4-kinase (1-16:0, 2-18:1), vacuolar membrane (EC 2.7.1.67), encoded by YJL100W. PMID 22345606.
- ATP + 1-phosphatidyl-1D-myo-inositol (1-16:1, 2-18:1) => H+ + ADP + 1-phosphatidyl-1D-myo-inositol 4-phosphate (1-16:1, 2-18:1) in the vacuolar membrane. phosphatidylinositol 4-kinase (1-16:1, 2-18:1), vacuolar membrane (EC 2.7.1.67), encoded by YJL100W. PMID 22345606.
- ATP + 1-phosphatidyl-1D-myo-inositol (1-18:0, 2-18:1) => H+ + ADP + 1-phosphatidyl-1D-myo-inositol 4-phosphate (1-18:0, 2-18:1) in the vacuolar membrane. phosphatidylinositol 4-kinase (1-18:0, 2-18:1), vacuolar membrane (EC 2.7.1.67), encoded by YJL100W. PMID 22345606.
- ATP + 1-phosphatidyl-1D-myo-inositol (1-18:1, 2-18:1) => H+ + ADP + 1-phosphatidyl-1D-myo-inositol 4-phosphate (1-18:1, 2-18:1) in the vacuolar membrane. phosphatidylinositol 4-kinase (1-18:1, 2-18:1), vacuolar membrane (EC 2.7.1.67), encoded by YJL100W. PMID 22345606.
- ATP + 1-phosphatidyl-1D-myo-inositol (1-16:0, 2-16:1) => ADP + H+ + 1-phosphatidyl-1D-myo-inositol 4-phosphate (1-16:0, 2-16:1) in the nucleus. phosphatidylinositol 4-kinase (1-16:0, 2-16:1), nucleus (EC 2.7.1.67), encoded by YNL267W. PMID 22345606.
- ATP + 1-phosphatidyl-1D-myo-inositol 4-phosphate (1-16:0, 2-16:1) => ADP + H+ + 1-phosphatidyl-1D-myo-inositol 4,5-bisphosphate (1-16:0, 2-16:1) in the nucleus. PI 4-P 5-kinase (1-16:0, 2-16:1), nucleus (EC 2.7.1.68), encoded by YDR208W. PMID 22345606.
- H2O + 1-phosphatidyl-1D-myo-inositol 4,5-bisphosphate (1-16:0, 2-16:1) => 1D-myo-inositol 1,4,5-trisphosphate + H+ + diglyceride (1-16:0, 2-16:1) in the nucleus. PI 4,5-P2 phospholipase C (1-16:0, 2-16:1), nucleus (EC 3.1.4.11), encoded by YPL268W. PMID 17382260.
- 1D-myo-inositol 1,4,5-trisphosphate + ATP + H+ => 1D-myo-inositol 1,4,5,6-tetrakisphosphate + ADP in the nucleus. inositol-1,4,5-triphosphate 6-kinase, nucleus (EC 2.7.1.151), encoded by YDR173C. PMID 11956213. KEGG R05800; MetaNetX MNXR109847.
- 1D-myo-inositol 1,4,5,6-tetrakisphosphate + ATP + H+ => ADP + myo-inositol 1,3,4,5,6-pentakisphosphate in the nucleus. inositol-1,4,5,6- tetrakisphosphate 3-kinase, nucleus (EC 2.7.1.151), encoded by YDR173C. PMID 11956213. KEGG R05801; MetaNetX MNXR109848.
- ATP + H+ + myo-inositol 1,3,4,5,6-pentakisphosphate => ADP + myo-inositol hexakisphosphate in the nucleus. inositol-1,3,4,5,6-pentakisphosphate 2-kinase (EC 2.7.1.158), encoded by YDR315C. PMID 10960485. KEGG R05202; MetaNetX MNXR109392.
- 1D-myo-inositol 1,4,5-trisphosphate + ATP + H+ => 1D-myo-inositol 1,3,4,5-tetrakisphosphate + ADP in the nucleus. inositol-1,4,5-trisphosphate 3-kinase, nucleus (EC 2.7.1.151), encoded by YDR173C. PMID 11956213. KEGG R03433; MetaNetX MNXR108166.
- 1D-myo-inositol 1,3,4,5-tetrakisphosphate + ATP + H+ => ADP + myo-inositol 1,3,4,5,6-pentakisphosphate in the nucleus. inositol-1,3,4,5-triphosphate 6-kinase, nucleus (EC 2.7.1.151), encoded by YDR173C. PMID 11956213. MetaNetX MNXR114260.
- ATP + 1-phosphatidyl-1D-myo-inositol (1-16:1, 2-16:1) => ADP + H+ + 1-phosphatidyl-1D-myo-inositol 4-phosphate (1-16:1, 2-16:1) in the nucleus. phosphatidylinositol 4-kinase (1-16:1, 2-16:1), nucleus (EC 2.7.1.67), encoded by YNL267W. PMID 22345606.
- ATP + 1-phosphatidyl-1D-myo-inositol 4-phosphate (1-16:1, 2-16:1) => ADP + H+ + 1-phosphatidyl-1D-myo-inositol 4,5-bisphosphate (1-16:1, 2-16:1) in the nucleus. PI 4-P 5-kinase (1-16:1, 2-16:1), nucleus (EC 2.7.1.68), encoded by YDR208W. PMID 22345606.
- H2O + 1-phosphatidyl-1D-myo-inositol 4,5-bisphosphate (1-16:1, 2-16:1) => 1D-myo-inositol 1,4,5-trisphosphate + H+ + diglyceride (1-16:1, 2-16:1) in the nucleus. PI 4,5-P2 phospholipase C (1-16:1, 2-16:1), nucleus (EC 3.1.4.11), encoded by YPL268W. PMID 17382260.
- ATP + 1-phosphatidyl-1D-myo-inositol (1-18:0, 2-16:1) => ADP + H+ + 1-phosphatidyl-1D-myo-inositol 4-phosphate (1-18:0, 2-16:1) in the nucleus. phosphatidylinositol 4-kinase (1-18:0, 2-16:1), nucleus (EC 2.7.1.67), encoded by YNL267W. PMID 22345606.
- ATP + 1-phosphatidyl-1D-myo-inositol 4-phosphate (1-18:0, 2-16:1) => ADP + H+ + 1-phosphatidyl-1D-myo-inositol 4,5-bisphosphate (1-18:0, 2-16:1) in the nucleus. PI 4-P 5-kinase (1-18:0, 2-16:1), nucleus (EC 2.7.1.68), encoded by YDR208W. PMID 22345606.
- H2O + 1-phosphatidyl-1D-myo-inositol 4,5-bisphosphate (1-18:0, 2-16:1) => 1D-myo-inositol 1,4,5-trisphosphate + H+ + diglyceride (1-18:0, 2-16:1) in the nucleus. PI 4,5-P2 phospholipase C (1-18:0, 2-16:1), nucleus (EC 3.1.4.11), encoded by YPL268W. PMID 17382260.
- ATP + 1-phosphatidyl-1D-myo-inositol (1-18:1, 2-16:1) => ADP + H+ + 1-phosphatidyl-1D-myo-inositol 4-phosphate (1-18:1, 2-16:1) in the nucleus. phosphatidylinositol 4-kinase (1-18:1, 2-16:1), nucleus (EC 2.7.1.67), encoded by YNL267W. PMID 22345606.
- ATP + 1-phosphatidyl-1D-myo-inositol 4-phosphate (1-18:1, 2-16:1) => ADP + H+ + 1-phosphatidyl-1D-myo-inositol 4,5-bisphosphate (1-18:1, 2-16:1) in the nucleus. PI 4-P 5-kinase (1-18:1, 2-16:1), nucleus (EC 2.7.1.68), encoded by YDR208W. PMID 22345606.
- H2O + 1-phosphatidyl-1D-myo-inositol 4,5-bisphosphate (1-18:1, 2-16:1) => 1D-myo-inositol 1,4,5-trisphosphate + H+ + diglyceride (1-18:1, 2-16:1) in the nucleus. PI 4,5-P2 phospholipase C (1-18:1, 2-16:1), nucleus (EC 3.1.4.11), encoded by YPL268W. PMID 17382260.
- ATP + 1-phosphatidyl-1D-myo-inositol (1-16:0, 2-18:1) => ADP + H+ + 1-phosphatidyl-1D-myo-inositol 4-phosphate (1-16:0, 2-18:1) in the nucleus. phosphatidylinositol 4-kinase (1-16:0, 2-18:1), nucleus (EC 2.7.1.67), encoded by YNL267W. PMID 22345606.
- ATP + 1-phosphatidyl-1D-myo-inositol 4-phosphate (1-16:0, 2-18:1) => ADP + H+ + 1-phosphatidyl-1D-myo-inositol 4,5-bisphosphate (1-16:0, 2-18:1) in the nucleus. PI 4-P 5-kinase (1-16:0, 2-18:1), nucleus (EC 2.7.1.68), encoded by YDR208W. PMID 22345606.
- H2O + 1-phosphatidyl-1D-myo-inositol 4,5-bisphosphate (1-16:0, 2-18:1) => 1D-myo-inositol 1,4,5-trisphosphate + H+ + diglyceride (1-16:0, 2-18:1) in the nucleus. PI 4,5-P2 phospholipase C (1-16:0, 2-18:1), nucleus (EC 3.1.4.11), encoded by YPL268W. PMID 17382260.
- ATP + 1-phosphatidyl-1D-myo-inositol (1-16:1, 2-18:1) => ADP + H+ + 1-phosphatidyl-1D-myo-inositol 4-phosphate (1-16:1, 2-18:1) in the nucleus. phosphatidylinositol 4-kinase (1-16:1, 2-18:1), nucleus (EC 2.7.1.67), encoded by YNL267W. PMID 22345606.
- ATP + 1-phosphatidyl-1D-myo-inositol 4-phosphate (1-16:1, 2-18:1) => ADP + H+ + 1-phosphatidyl-1D-myo-inositol 4,5-bisphosphate (1-16:1, 2-18:1) in the nucleus. PI 4-P 5-kinase (1-16:1, 2-18:1), nucleus (EC 2.7.1.68), encoded by YDR208W. PMID 22345606.
- H2O + 1-phosphatidyl-1D-myo-inositol 4,5-bisphosphate (1-16:1, 2-18:1) => 1D-myo-inositol 1,4,5-trisphosphate + H+ + diglyceride (1-16:1, 2-18:1) in the nucleus. PI 4,5-P2 phospholipase C (1-16:1, 2-18:1), nucleus (EC 3.1.4.11), encoded by YPL268W. PMID 17382260.
- ATP + 1-phosphatidyl-1D-myo-inositol (1-18:0, 2-18:1) => ADP + H+ + 1-phosphatidyl-1D-myo-inositol 4-phosphate (1-18:0, 2-18:1) in the nucleus. phosphatidylinositol 4-kinase (1-18:0, 2-18:1), nucleus (EC 2.7.1.67), encoded by YNL267W. PMID 22345606.
- ATP + 1-phosphatidyl-1D-myo-inositol 4-phosphate (1-18:0, 2-18:1) => ADP + H+ + 1-phosphatidyl-1D-myo-inositol 4,5-bisphosphate (1-18:0, 2-18:1) in the nucleus. PI 4-P 5-kinase (1-18:0, 2-18:1), nucleus (EC 2.7.1.68), encoded by YDR208W. PMID 22345606.
- H2O + 1-phosphatidyl-1D-myo-inositol 4,5-bisphosphate (1-18:0, 2-18:1) => 1D-myo-inositol 1,4,5-trisphosphate + H+ + diglyceride (1-18:0, 2-18:1) in the nucleus. PI 4,5-P2 phospholipase C (1-18:0, 2-18:1), nucleus (EC 3.1.4.11), encoded by YPL268W. PMID 17382260.
- ATP + 1-phosphatidyl-1D-myo-inositol (1-18:1, 2-18:1) => ADP + H+ + 1-phosphatidyl-1D-myo-inositol 4-phosphate (1-18:1, 2-18:1) in the nucleus. phosphatidylinositol 4-kinase (1-18:1, 2-18:1), nucleus (EC 2.7.1.67), encoded by YNL267W. PMID 22345606.
- ATP + 1-phosphatidyl-1D-myo-inositol 4-phosphate (1-18:1, 2-18:1) => ADP + H+ + 1-phosphatidyl-1D-myo-inositol 4,5-bisphosphate (1-18:1, 2-18:1) in the nucleus. PI 4-P 5-kinase (1-18:1, 2-18:1), nucleus (EC 2.7.1.68), encoded by YDR208W. PMID 22345606.
- H2O + 1-phosphatidyl-1D-myo-inositol 4,5-bisphosphate (1-18:1, 2-18:1) => 1D-myo-inositol 1,4,5-trisphosphate + H+ + diglyceride (1-18:1, 2-18:1) in the nucleus. PI 4,5-P2 phospholipase C (1-18:1, 2-18:1), nucleus (EC 3.1.4.11), encoded by YPL268W. PMID 17382260.
- 1-phosphatidyl-1D-myo-inositol (1-16:0, 2-16:1) + ATP => H+ + ADP + 1-phosphatidyl-1D-myo-inositol 3-phosphate (1-16:0, 2-16:1) in the vacuolar membrane. phosphatidylinositol 3-kinase (1-16:0, 2-16:1), vacuolar membrane (EC 2.7.1.137, 2.7.11.1), encoded by YBR097W and YLR240W. PMID 22345606.
- ATP + 1-phosphatidyl-1D-myo-inositol 3-phosphate (1-16:0, 2-16:1) => H+ + ADP + 1-phosphatidyl-1D-myo-inositol 3,5-bisphosphate (1-16:0, 2-16:1) in the vacuolar membrane. PI 3-P 5-kinase (1-16:0, 2-16:1), vacuolar membrane (EC 2.7.1.150), encoded by YFR019W. PMID 22345606.
- ATP + 1-phosphatidyl-1D-myo-inositol (1-16:1, 2-16:1) => H+ + ADP + 1-phosphatidyl-1D-myo-inositol 3-phosphate (1-16:1, 2-16:1) in the vacuolar membrane. phosphatidylinositol 3-kinase (1-16:1, 2-16:1), vacuolar membrane (EC 2.7.1.137, 2.7.11.1), encoded by YBR097W and YLR240W. PMID 22345606.
- ATP + 1-phosphatidyl-1D-myo-inositol 3-phosphate (1-16:1, 2-16:1) => H+ + ADP + 1-phosphatidyl-1D-myo-inositol 3,5-bisphosphate (1-16:1, 2-16:1) in the vacuolar membrane. PI 3-P 5-kinase (1-16:1, 2-16:1), vacuolar membrane (EC 2.7.1.150), encoded by YFR019W. PMID 22345606.
- ATP + 1-phosphatidyl-1D-myo-inositol (1-18:0, 2-16:1) => H+ + ADP + 1-phosphatidyl-1D-myo-inositol 3-phosphate (1-18:0, 2-16:1) in the vacuolar membrane. phosphatidylinositol 3-kinase (1-18:0, 2-16:1), vacuolar membrane (EC 2.7.1.137, 2.7.11.1), encoded by YBR097W and YLR240W. PMID 22345606.
- ATP + 1-phosphatidyl-1D-myo-inositol 3-phosphate (1-18:0, 2-16:1) => H+ + ADP + 1-phosphatidyl-1D-myo-inositol 3,5-bisphosphate (1-18:0, 2-16:1) in the vacuolar membrane. PI 3-P 5-kinase (1-18:0, 2-16:1), vacuolar membrane (EC 2.7.1.150), encoded by YFR019W. PMID 22345606.
- ATP + 1-phosphatidyl-1D-myo-inositol (1-18:1, 2-16:1) => H+ + ADP + 1-phosphatidyl-1D-myo-inositol 3-phosphate (1-18:1, 2-16:1) in the vacuolar membrane. phosphatidylinositol 3-kinase (1-18:1, 2-16:1), vacuolar membrane (EC 2.7.1.137, 2.7.11.1), encoded by YBR097W and YLR240W. PMID 22345606.
- ATP + 1-phosphatidyl-1D-myo-inositol 3-phosphate (1-18:1, 2-16:1) => H+ + ADP + 1-phosphatidyl-1D-myo-inositol 3,5-bisphosphate (1-18:1, 2-16:1) in the vacuolar membrane. PI 3-P 5-kinase (1-18:1, 2-16:1), vacuolar membrane (EC 2.7.1.150), encoded by YFR019W. PMID 22345606.
- ATP + 1-phosphatidyl-1D-myo-inositol (1-16:0, 2-18:1) => H+ + ADP + 1-phosphatidyl-1D-myo-inositol 3-phosphate (1-16:0, 2-18:1) in the vacuolar membrane. phosphatidylinositol 3-kinase (1-16:0, 2-18:1), vacuolar membrane (EC 2.7.1.137, 2.7.11.1), encoded by YBR097W and YLR240W. PMID 22345606.
- ATP + 1-phosphatidyl-1D-myo-inositol 3-phosphate (1-16:0, 2-18:1) => H+ + ADP + 1-phosphatidyl-1D-myo-inositol 3,5-bisphosphate (1-16:0, 2-18:1) in the vacuolar membrane. PI 3-P 5-kinase (1-16:0, 2-18:1), vacuolar membrane (EC 2.7.1.150), encoded by YFR019W. PMID 22345606.
- ATP + 1-phosphatidyl-1D-myo-inositol (1-16:1, 2-18:1) => H+ + ADP + 1-phosphatidyl-1D-myo-inositol 3-phosphate (1-16:1, 2-18:1) in the vacuolar membrane. phosphatidylinositol 3-kinase (1-16:1, 2-18:1), vacuolar membrane (EC 2.7.1.137, 2.7.11.1), encoded by YBR097W and YLR240W. PMID 22345606.
- ATP + 1-phosphatidyl-1D-myo-inositol 3-phosphate (1-16:1, 2-18:1) => H+ + ADP + 1-phosphatidyl-1D-myo-inositol 3,5-bisphosphate (1-16:1, 2-18:1) in the vacuolar membrane. PI 3-P 5-kinase (1-16:1, 2-18:1), vacuolar membrane (EC 2.7.1.150), encoded by YFR019W. PMID 22345606.
- ATP + 1-phosphatidyl-1D-myo-inositol (1-18:0, 2-18:1) => H+ + ADP + 1-phosphatidyl-1D-myo-inositol 3-phosphate (1-18:0, 2-18:1) in the vacuolar membrane. phosphatidylinositol 3-kinase (1-18:0, 2-18:1), vacuolar membrane (EC 2.7.1.137, 2.7.11.1), encoded by YBR097W and YLR240W. PMID 22345606.
- ATP + 1-phosphatidyl-1D-myo-inositol 3-phosphate (1-18:0, 2-18:1) => H+ + ADP + 1-phosphatidyl-1D-myo-inositol 3,5-bisphosphate (1-18:0, 2-18:1) in the vacuolar membrane. PI 3-P 5-kinase (1-18:0, 2-18:1), vacuolar membrane (EC 2.7.1.150), encoded by YFR019W. PMID 22345606.
- ATP + 1-phosphatidyl-1D-myo-inositol (1-18:1, 2-18:1) => H+ + ADP + 1-phosphatidyl-1D-myo-inositol 3-phosphate (1-18:1, 2-18:1) in the vacuolar membrane. phosphatidylinositol 3-kinase (1-18:1, 2-18:1), vacuolar membrane (EC 2.7.1.137, 2.7.11.1), encoded by YBR097W and YLR240W. PMID 22345606.
- ATP + 1-phosphatidyl-1D-myo-inositol 3-phosphate (1-18:1, 2-18:1) => H+ + ADP + 1-phosphatidyl-1D-myo-inositol 3,5-bisphosphate (1-18:1, 2-18:1) in the vacuolar membrane. PI 3-P 5-kinase (1-18:1, 2-18:1), vacuolar membrane (EC 2.7.1.150), encoded by YFR019W. PMID 22345606.
- H2O + 1-phosphatidyl-1D-myo-inositol 4,5-bisphosphate (1-16:0, 2-16:1) => H+ + diglyceride (1-16:0, 2-16:1) + 1D-myo-inositol 1,4,5-trisphosphate in the cytoplasm. PI 4,5-P2 phospholipase C (1-16:0, 2-16:1), cytoplasm (EC 3.1.4.11), encoded by YPL268W. PMID 17382260.
- H2O + 1-phosphatidyl-1D-myo-inositol 4,5-bisphosphate (1-16:1, 2-16:1) => H+ + 1D-myo-inositol 1,4,5-trisphosphate + diglyceride (1-16:1, 2-16:1) in the cytoplasm. PI 4,5-P2 phospholipase C (1-16:1, 2-16:1), cytoplasm (EC 3.1.4.11), encoded by YPL268W. PMID 17382260.
- H2O + 1-phosphatidyl-1D-myo-inositol 4,5-bisphosphate (1-18:0, 2-16:1) => H+ + 1D-myo-inositol 1,4,5-trisphosphate + diglyceride (1-18:0, 2-16:1) in the cytoplasm. PI 4,5-P2 phospholipase C (1-18:0, 2-16:1), cytoplasm (EC 3.1.4.11), encoded by YPL268W. PMID 17382260.
- H2O + 1-phosphatidyl-1D-myo-inositol 4,5-bisphosphate (1-18:1, 2-16:1) => H+ + 1D-myo-inositol 1,4,5-trisphosphate + diglyceride (1-18:1, 2-16:1) in the cytoplasm. PI 4,5-P2 phospholipase C (1-18:1, 2-16:1), cytoplasm (EC 3.1.4.11), encoded by YPL268W. PMID 17382260.
- H2O + 1-phosphatidyl-1D-myo-inositol 4,5-bisphosphate (1-16:0, 2-18:1) => H+ + 1D-myo-inositol 1,4,5-trisphosphate + diglyceride (1-16:0, 2-18:1) in the cytoplasm. PI 4,5-P2 phospholipase C (1-16:0, 2-18:1), cytoplasm (EC 3.1.4.11), encoded by YPL268W. PMID 17382260.
- H2O + 1-phosphatidyl-1D-myo-inositol 4,5-bisphosphate (1-16:1, 2-18:1) => H+ + 1D-myo-inositol 1,4,5-trisphosphate + diglyceride (1-16:1, 2-18:1) in the cytoplasm. PI 4,5-P2 phospholipase C (1-16:1, 2-18:1), cytoplasm (EC 3.1.4.11), encoded by YPL268W. PMID 17382260.
- H2O + 1-phosphatidyl-1D-myo-inositol 4,5-bisphosphate (1-18:0, 2-18:1) => H+ + 1D-myo-inositol 1,4,5-trisphosphate + diglyceride (1-18:0, 2-18:1) in the cytoplasm. PI 4,5-P2 phospholipase C (1-18:0, 2-18:1), cytoplasm (EC 3.1.4.11), encoded by YPL268W. PMID 17382260.
- H2O + 1-phosphatidyl-1D-myo-inositol 4,5-bisphosphate (1-18:1, 2-18:1) => H+ + 1D-myo-inositol 1,4,5-trisphosphate + diglyceride (1-18:1, 2-18:1) in the cytoplasm. PI 4,5-P2 phospholipase C (1-18:1, 2-18:1), cytoplasm (EC 3.1.4.11), encoded by YPL268W. PMID 17382260.
- H2O + 1-phosphatidyl-1D-myo-inositol 3-phosphate (1-16:0, 2-16:1) => phosphate + 1-phosphatidyl-1D-myo-inositol (1-16:0, 2-16:1) in the endoplasmic reticulum membrane. PI 3-P phosphatase (1-16:0, 2-16:1), ER membrane (EC 3.1.3.-), encoded by YKL212W. PMID 22345606.
- H2O + 1-phosphatidyl-1D-myo-inositol 3-phosphate (1-16:1, 2-16:1) => phosphate + 1-phosphatidyl-1D-myo-inositol (1-16:1, 2-16:1) in the endoplasmic reticulum membrane. PI 3-P phosphatase (1-16:1, 2-16:1), ER membrane (EC 3.1.3.-), encoded by YKL212W. PMID 22345606.
- H2O + 1-phosphatidyl-1D-myo-inositol 3-phosphate (1-18:0, 2-16:1) => phosphate + 1-phosphatidyl-1D-myo-inositol (1-18:0, 2-16:1) in the endoplasmic reticulum membrane. PI 3-P phosphatase (1-18:0, 2-16:1), ER membrane (EC 3.1.3.-), encoded by YKL212W. PMID 22345606.
- H2O + 1-phosphatidyl-1D-myo-inositol 3-phosphate (1-18:1, 2-16:1) => phosphate + 1-phosphatidyl-1D-myo-inositol (1-18:1, 2-16:1) in the endoplasmic reticulum membrane. PI 3-P phosphatase (1-18:1, 2-16:1), ER membrane (EC 3.1.3.-), encoded by YKL212W. PMID 22345606.
- H2O + 1-phosphatidyl-1D-myo-inositol 3-phosphate (1-16:0, 2-18:1) => phosphate + 1-phosphatidyl-1D-myo-inositol (1-16:0, 2-18:1) in the endoplasmic reticulum membrane. PI 3-P phosphatase (1-16:0, 2-18:1), ER membrane (EC 3.1.3.-), encoded by YKL212W. PMID 22345606.
- H2O + 1-phosphatidyl-1D-myo-inositol 3-phosphate (1-16:1, 2-18:1) => phosphate + 1-phosphatidyl-1D-myo-inositol (1-16:1, 2-18:1) in the endoplasmic reticulum membrane. PI 3-P phosphatase (1-16:1, 2-18:1), ER membrane (EC 3.1.3.-), encoded by YKL212W. PMID 22345606.
- H2O + 1-phosphatidyl-1D-myo-inositol 3-phosphate (1-18:0, 2-18:1) => phosphate + 1-phosphatidyl-1D-myo-inositol (1-18:0, 2-18:1) in the endoplasmic reticulum membrane. PI 3-P phosphatase (1-18:0, 2-18:1), ER membrane (EC 3.1.3.-), encoded by YKL212W. PMID 22345606.
- H2O + 1-phosphatidyl-1D-myo-inositol 3-phosphate (1-18:1, 2-18:1) => phosphate + 1-phosphatidyl-1D-myo-inositol (1-18:1, 2-18:1) in the endoplasmic reticulum membrane. PI 3-P phosphatase (1-18:1, 2-18:1), ER membrane (EC 3.1.3.-), encoded by YKL212W. PMID 22345606.
- H2O + 1-phosphatidyl-1D-myo-inositol 3-phosphate (1-16:0, 2-16:1) => phosphate + 1-phosphatidyl-1D-myo-inositol (1-16:0, 2-16:1) in the Golgi membrane. PI 3-P phosphatase (1-16:0, 2-16:1), Golgi membrane (EC 3.1.3.-), encoded by YKL212W. PMID 22345606.
- 1-phosphatidyl-1D-myo-inositol (1-16:0, 2-16:1) + ATP => H+ + ADP + 1-phosphatidyl-1D-myo-inositol 4-phosphate (1-16:0, 2-16:1) in the Golgi membrane. phosphatidylinositol 4-kinase (1-16:0, 2-16:1), Golgi membrane (EC 2.7.1.67), encoded by YDR373W and YNL267W. PMID 22345606.
- H2O + 1-phosphatidyl-1D-myo-inositol 4-phosphate (1-16:0, 2-16:1) => phosphate + 1-phosphatidyl-1D-myo-inositol (1-16:0, 2-16:1) in the Golgi membrane. PI 4-P phosphatase (1-16:0, 2-16:1), Golgi membrane (EC 3.1.3.-), encoded by YKL212W. PMID 22345606.
- H2O + 1-phosphatidyl-1D-myo-inositol 3-phosphate (1-16:1, 2-16:1) => phosphate + 1-phosphatidyl-1D-myo-inositol (1-16:1, 2-16:1) in the Golgi membrane. PI 3-P phosphatase (1-16:1, 2-16:1), Golgi membrane (EC 3.1.3.-), encoded by YKL212W. PMID 22345606.
- ATP + 1-phosphatidyl-1D-myo-inositol (1-16:1, 2-16:1) => H+ + ADP + 1-phosphatidyl-1D-myo-inositol 4-phosphate (1-16:1, 2-16:1) in the Golgi membrane. phosphatidylinositol 4-kinase (1-16:1, 2-16:1), Golgi membrane (EC 2.7.1.67), encoded by YDR373W and YNL267W. PMID 22345606.
- H2O + 1-phosphatidyl-1D-myo-inositol 4-phosphate (1-16:1, 2-16:1) => phosphate + 1-phosphatidyl-1D-myo-inositol (1-16:1, 2-16:1) in the Golgi membrane. PI 4-P phosphatase (1-16:1, 2-16:1), Golgi membrane (EC 3.1.3.-), encoded by YKL212W. PMID 22345606.
- H2O + 1-phosphatidyl-1D-myo-inositol 3-phosphate (1-18:0, 2-16:1) => phosphate + 1-phosphatidyl-1D-myo-inositol (1-18:0, 2-16:1) in the Golgi membrane. PI 3-P phosphatase (1-18:0, 2-16:1), Golgi membrane (EC 3.1.3.-), encoded by YKL212W. PMID 22345606.
- ATP + 1-phosphatidyl-1D-myo-inositol (1-18:0, 2-16:1) => H+ + ADP + 1-phosphatidyl-1D-myo-inositol 4-phosphate (1-18:0, 2-16:1) in the Golgi membrane. phosphatidylinositol 4-kinase (1-18:0, 2-16:1), Golgi membrane (EC 2.7.1.67), encoded by YDR373W and YNL267W. PMID 22345606.
- H2O + 1-phosphatidyl-1D-myo-inositol 4-phosphate (1-18:0, 2-16:1) => phosphate + 1-phosphatidyl-1D-myo-inositol (1-18:0, 2-16:1) in the Golgi membrane. PI 4-P phosphatase (1-18:0, 2-16:1), Golgi membrane (EC 3.1.3.-), encoded by YKL212W. PMID 22345606.
- H2O + 1-phosphatidyl-1D-myo-inositol 3-phosphate (1-18:1, 2-16:1) => phosphate + 1-phosphatidyl-1D-myo-inositol (1-18:1, 2-16:1) in the Golgi membrane. PI 3-P phosphatase (1-18:1, 2-16:1), Golgi membrane (EC 3.1.3.-), encoded by YKL212W. PMID 22345606.
- ATP + 1-phosphatidyl-1D-myo-inositol (1-18:1, 2-16:1) => H+ + ADP + 1-phosphatidyl-1D-myo-inositol 4-phosphate (1-18:1, 2-16:1) in the Golgi membrane. phosphatidylinositol 4-kinase (1-18:1, 2-16:1), Golgi membrane (EC 2.7.1.67), encoded by YDR373W and YNL267W. PMID 22345606.
- H2O + 1-phosphatidyl-1D-myo-inositol 4-phosphate (1-18:1, 2-16:1) => phosphate + 1-phosphatidyl-1D-myo-inositol (1-18:1, 2-16:1) in the Golgi membrane. PI 4-P phosphatase (1-18:1, 2-16:1), Golgi membrane (EC 3.1.3.-), encoded by YKL212W. PMID 22345606.
- H2O + 1-phosphatidyl-1D-myo-inositol 3-phosphate (1-16:0, 2-18:1) => phosphate + 1-phosphatidyl-1D-myo-inositol (1-16:0, 2-18:1) in the Golgi membrane. PI 3-P phosphatase (1-16:0, 2-18:1), Golgi membrane (EC 3.1.3.-), encoded by YKL212W. PMID 22345606.
- ATP + 1-phosphatidyl-1D-myo-inositol (1-16:0, 2-18:1) => H+ + ADP + 1-phosphatidyl-1D-myo-inositol 4-phosphate (1-16:0, 2-18:1) in the Golgi membrane. phosphatidylinositol 4-kinase (1-16:0, 2-18:1), Golgi membrane (EC 2.7.1.67), encoded by YDR373W and YNL267W. PMID 22345606.
- H2O + 1-phosphatidyl-1D-myo-inositol 4-phosphate (1-16:0, 2-18:1) => phosphate + 1-phosphatidyl-1D-myo-inositol (1-16:0, 2-18:1) in the Golgi membrane. PI 4-P phosphatase (1-16:0, 2-18:1), Golgi membrane (EC 3.1.3.-), encoded by YKL212W. PMID 22345606.
- H2O + 1-phosphatidyl-1D-myo-inositol 3-phosphate (1-16:1, 2-18:1) => phosphate + 1-phosphatidyl-1D-myo-inositol (1-16:1, 2-18:1) in the Golgi membrane. PI 3-P phosphatase (1-16:1, 2-18:1), Golgi membrane (EC 3.1.3.-), encoded by YKL212W. PMID 22345606.
- ATP + 1-phosphatidyl-1D-myo-inositol (1-16:1, 2-18:1) => H+ + ADP + 1-phosphatidyl-1D-myo-inositol 4-phosphate (1-16:1, 2-18:1) in the Golgi membrane. phosphatidylinositol 4-kinase (1-16:1, 2-18:1), Golgi membrane (EC 2.7.1.67), encoded by YDR373W and YNL267W. PMID 22345606.
- H2O + 1-phosphatidyl-1D-myo-inositol 4-phosphate (1-16:1, 2-18:1) => phosphate + 1-phosphatidyl-1D-myo-inositol (1-16:1, 2-18:1) in the Golgi membrane. PI 4-P phosphatase (1-16:1, 2-18:1), Golgi membrane (EC 3.1.3.-), encoded by YKL212W. PMID 22345606.
- H2O + 1-phosphatidyl-1D-myo-inositol 3-phosphate (1-18:0, 2-18:1) => phosphate + 1-phosphatidyl-1D-myo-inositol (1-18:0, 2-18:1) in the Golgi membrane. PI 3-P phosphatase (1-18:0, 2-18:1), Golgi membrane (EC 3.1.3.-), encoded by YKL212W. PMID 22345606.
- ATP + 1-phosphatidyl-1D-myo-inositol (1-18:0, 2-18:1) => H+ + ADP + 1-phosphatidyl-1D-myo-inositol 4-phosphate (1-18:0, 2-18:1) in the Golgi membrane. phosphatidylinositol 4-kinase (1-18:0, 2-18:1), Golgi membrane (EC 2.7.1.67), encoded by YDR373W and YNL267W. PMID 22345606.
- H2O + 1-phosphatidyl-1D-myo-inositol 4-phosphate (1-18:0, 2-18:1) => phosphate + 1-phosphatidyl-1D-myo-inositol (1-18:0, 2-18:1) in the Golgi membrane. PI 4-P phosphatase (1-18:0, 2-18:1), Golgi membrane (EC 3.1.3.-), encoded by YKL212W. PMID 22345606.
- H2O + 1-phosphatidyl-1D-myo-inositol 3-phosphate (1-18:1, 2-18:1) => phosphate + 1-phosphatidyl-1D-myo-inositol (1-18:1, 2-18:1) in the Golgi membrane. PI 3-P phosphatase (1-18:1, 2-18:1), Golgi membrane (EC 3.1.3.-), encoded by YKL212W. PMID 22345606.
- ATP + 1-phosphatidyl-1D-myo-inositol (1-18:1, 2-18:1) => H+ + ADP + 1-phosphatidyl-1D-myo-inositol 4-phosphate (1-18:1, 2-18:1) in the Golgi membrane. phosphatidylinositol 4-kinase (1-18:1, 2-18:1), Golgi membrane (EC 2.7.1.67), encoded by YDR373W and YNL267W. PMID 22345606.